SRR9205563.asm1 (Gibbons-Lab/2021_microbiome_course_data): Alginate biosynthesis
Organism: an organism or community that the file does not name
4 reactions and 2 genes.
The model file names no subsystems; reactions are grouped by the subsystem or pathway that their identifiers have in BiGG, VMH, KEGG or MetaCyc, so a group may be only a fragment of its pathway.

1. GDP mannose 6 dehydrogenase
   GDP-D-mannose + H2O + 2 NAD+ → GDP D mannuronate + 3 H+ + 2 NADH  (cytosol)
   Genes: k141_59_248

2. Prealginate biosynthesis from KT2440
   5 GDP D mannuronate [cytosol] + H2O [cytosol] → 5 GDP [cytosol] + 5 H+ [periplasm] + Prealginate KT2440 beta 1 4 linked copolymers of beta D mannuronic acid 5 units [periplasm]

3. O Acetylation of Alginate  5 units   acetyl coa dependent
   5 Acetyl-CoA [cytosol] + Prealginate KT2440 beta 1 4 linked copolymers of beta D mannuronic acid 5 units [periplasm] → Alginate 5 units of D mannuronate completelly acetylated [periplasm] + 5 CoA [cytosol]
   Genes: k141_102_7

4. Alginate secretion  AlgE dependent
   Alginate 5 units of D mannuronate completelly acetylated [periplasm] → Alginate 5 units of D mannuronate completelly acetylated [extracellular space]

Genes: k141_102_7, k141_59_248